AGORA2 Helicobacter pylori Hp P 3, a genome-scale metabolic model of Helicobacter pylori Hp P 3: subsystems with one or two reactions
Reactions are grouped by the subsystem they have in other AGORA2 strains.

Ascorbate and aldarate metabolism
1. 2-Dehydro-3-deoxy-L-arabinonate hydro-lyase, EC 4.2.1.43
   2-Dehydro-3-deoxy-L-pentonate → 2,5-Dioxopentanoate + H2O  (cytoplasm)
   Genes: WP_000659873.1 or AYS23_RS00615
2. L-Gulono-1,4-lactone lactonohydrolase
   L-gulono-1,4-lactone + H2O ⇌ L-gulonate + H+  (cytoplasm)
   Genes: WP_000173922.1

Benzoate degradation
1. 4-oxalocrotonate tautomerase, EC 5.3.2.6
   2-Hydroxymuconate ⇌ 4-Oxalocrotonate  (cytoplasm)
   Genes: AYS23_RS05370

Butanoate metabolism
1. 2-hydroxyglutarate dehydrogenase, EC 1.1.99.2
   2-Oxoglutarate + H+ + NADH ⇌ 2-hydroxyglutarate + NAD+  (cytoplasm)
   Genes: WP_000285056.1 or AYS23_RS00885

Zeatin biosynthesis
1. 2-Isopentenyl-diphosphate:ATP delta2-isopentenyltransferase
   ATP + Dimethylallyl diphosphate + H+ ⇌ Isopentenyladenosine-5-triphosphate + Diphosphate  (cytoplasm)
   Genes: WP_000636101.1 or AYS23_RS06495
2. 2-Isopentenyl-diphosphate:ADP delta2-isopentenyltransferase
   ADP + Dimethylallyl diphosphate + H+ ⇌ Isopnetenyladenosine-5-diphosphate + Diphosphate  (cytoplasm)
   Genes: WP_000636101.1 or AYS23_RS06495

Carbon fixation pathways in prokaryotes
1. 3-Hydroxypropionyl-CoA hydro-lyase
   3-hydroxypropanoyl-CoA(4-) ⇌ H2O + acryloyl-CoA(4-)  (cytoplasm)
   Genes: AYS23_RS02770 or WP_001124037.1

Aminobenzoate degradation
1. 4 hydroxybenzoate carboxy lyase phenol forming
   4-hydroxybenzoate + H+ ⇌ CO2 + Phenol  (cytoplasm)
   Genes: WP_000226232.1
2. Acylamide aminohydrolase, EC 3.5.1.4
   Benzamide + H2O → benzoate + Ammonium  (cytoplasm)
   Genes: AYS23_RS01905

Plant polysaccharide degradation
1. UDP-apiose:apigenin 7-O-beta-D-glucoside 2-O-beta-D-apiofuranosyltransferase
   Apigenin 7-O-beta-D-glucoside + UDP-apiose ⇌ Apigenin 7-O-[beta-D-apiosyl-(1->2)-beta-D-glucoside] + H+ + UDP  (cytoplasm)
   Genes: AYS23_RS01840

Nucleotide salvage pathway
1. Adenine Phosphoribosyltransferase, EC 2.4.2.7, 2.4.2.8
   Adenine + 5-Phospho-alpha-D-ribose 1-diphosphate → AMP + Diphosphate  (cytoplasm)
   Genes: WP_001006129.1 or AYS23_RS03605
2. Guanine Phosphoribosyltransferase, EC 2.4.2.22, 2.4.2.7, 2.4.2.8
   Guanine + 5-Phospho-alpha-D-ribose 1-diphosphate → GMP + Diphosphate  (cytoplasm)
   Genes: AYS23_RS04405

Atrazine degradation
1. biuret amidohydrolase
   Biuret + H2O ⇌ Allophanate + Ammonium  (cytoplasm)
   Genes: WP_001185856.1 or AYS23_RS04695
2. Biuret amidohydrolase
   Biuret + H2O + H+ ⇌ CO2 + Ammonium + Urea  (cytoplasm)
   Genes: AYS23_RS04695 or WP_001185856.1

Transport, extracellular
1. Benzamide diffusion extracellular to periplasm
   Benzamide [extracellular] ⇌ Benzamide [periplasm]

C5-branched dibasic acid metabolism
1. (3S)-citryl-CoA oxaloacetate-lyase (acetyl-CoA-forming)
   (3S)-Citryl-CoA ⇌ Acetyl-CoA + H+ + Oxaloacetate  (cytoplasm)
   Genes: AYS23_RS01900 or WP_000208877.1

Oxidative phosphorylation
1. Cytochrome c peroxidase, EC 1.11.1.5
   2 Ferrocytochrome C + Hydrogen peroxide + 2 H+ → 2 Ferricytochrome c + 2 H2O  (cytoplasm)
   Genes: WP_000881262.1
2. Inorganic Diphosphatase, EC 3.6.1.1
   H2O + Diphosphate → H+ + 2 phosphate  (cytoplasm)
   Genes: WP_001047002.1 or AYS23_RS03845

Squalene and cholesterol synthesis
1. Diphosphomevalonate Decarboxylase, Cytosol
   (R)-5-Diphosphomevalonate + ATP → ADP + CO2 + Isopentenyl diphosphate + phosphate  (cytoplasm)
   Genes: WP_001874540.1
2. (2E,6E)-farnesyl-diphosphate diphosphate-lyase(alpha-farnesene-forming)
   Farnesyl diphosphate ⇌ alpha-Farnesene + Diphosphate  (cytoplasm)
   Genes: AYS23_RS04065 or WP_001093974.1

tRNA Charging
1. glutamyl-tRNA reductase, EC 1.2.1.70
   L-Glutamyl-tRNA(Glu) + H+ + NADPH → L-Glutamate 1-semialdehyde + NADP+ + tRNA (Glu)  (cytoplasm)
   Genes: WP_000418322.1 or AYS23_RS01625
2. Glutamyl-tRNA synthetase, EC 6.1.1.17
   ATP + L-glutamate + tRNA (Glu) → AMP + L-Glutamyl-tRNA(Glu) + Diphosphate  (cytoplasm)
   Genes: AYS23_RS02675

Glyoxylate and dicarboxylate metabolism
1. Glycolate oxidase, EC 1.1.3.15
   glycolate + O2 → glyoxylate + Hydrogen peroxide  (cytoplasm)
   Genes: AYS23_RS03290
2. (S)-2-Hydroxy-acid:oxygen 2-oxidoreductase
   O2 + (S)-2-Hydroxy acid ⇌ 2-Oxocarboxylate + Hydrogen peroxide  (cytoplasm)
   Genes: AYS23_RS03290

Geraniol degradation
1. geranial:NAD+ oxidoreductase
   H2O + NAD+ + trans-Citral ⇌ Geranic acid + 2 H+ + NADH  (cytoplasm)
   Genes: AYS23_RS06265 or WP_000860970.1

Sphingolipid metabolism
1. Sphingomyelin Phosphodiesterase, EC 3.1.4.12
   H2O + sphingomyelin betaine → choline phosphate(1-) + N-acylsphingosine + H+  (cytoplasm)
   Genes: WP_001228586.1 or AYS23_RS00925

Selenoamino acid metabolism
1. Cystathionine Gamma-Lyase, EC 4.4.1.1
   H2O + selenomethionine ⇌ 2-Oxobutanoate + Methaneselenol + Ammonium  (cytoplasm)
   Genes: 992074.3.197.peg
2. Selanocystathionine Beta-Synthase, EC 4.2.1.22
   Selenohomocysteine + L-serine → H2O + Selenocystathionine  (cytoplasm)
   Genes: AYS23_RS00940

Histidine metabolism
1. iad[c] amidohydrolase, EC 3.5.1.4
   H2O + Indole-3-acetamide → indole-3-acetate + Ammonium  (cytoplasm)
   Genes: AYS23_RS01905
2. Imidazolonepropionase, EC 3.5.2.7
   4-Imidazolone-5-propanoate + H2O → N-Formimidoyl-L-glutamate + H+  (cytoplasm)
   Genes: WP_000604476.1 or AYS23_RS07850

Taurine and hypotaurine metabolism
1. 3-Sulfoalanine Carboxy-Lyase, EC 4.1.1.15, 4.1.1.29
   L-cysteate(1-) + H+ → CO2 + Taurine  (cytoplasm)
   Genes: AYS23_RS03140 or WP_001158565.1
2. L-arginine:taurine amidinotransferase
   L-arginine + Taurine ⇌ Ornithine + Taurocyamine  (cytoplasm)
   Genes: WP_001155094.1 or AYS23_RS07640

Histone phosphorylation
1. [Protein]-L-serine epimerase
   Protein serine ⇌ [Protein]-D-serine  (cytoplasm)
   Genes: AYS23_RS03495 or WP_000690309.1
2. ATP:protein-L-histidine N(pi)-phosphotransferase
   ATP + Protein histidine → ADP + H+ + Protein N-pros-phosphohistidine  (cytoplasm)
   Genes: AYS23_RS05275 or WP_000404807.1

Limonene and pinene degradation
1. cis-2-Methyl-5-isopropylhexa-2,5-dienal dehydrogenase
   cis-2-Methyl-5-isopropylhexa-2,5-dienal + H2O + NAD+ ⇌ cis-2-Methyl-5-isopropylhexa-2,5-dienoic acid + 2 H+ + NADH  (cytoplasm)
   Genes: AYS23_RS06265 or WP_000860970.1
2. trans-2-Methyl-5-isopropylhexa-2,5-dienal dehydrogenase
   H2O + NAD+ + trans-2-Methyl-5-isopropylhexa-2,5-dienal ⇌ 2 H+ + NADH + trans-2-Methyl-5-isopropylhexa-2,5-dienoic acid  (cytoplasm)
   Genes: AYS23_RS06265 or WP_000860970.1

Naphthalene degradation
1. Spore photoproduct lyase (EC 4.1.99.-)
   2-Methylnaphthalene + Fumarate → Naphthyl-2-methyl-succinic acid  (cytoplasm)
   Genes: WP_000603446.1

Cyanoamino acid metabolism
1. (Z)-phenylacetaldehyde-oxime hydro-lyase
   (Z)-Phenylacetaldehyde oxime ⇌ Benzyl cyanide + H2O  (cytoplasm)
   Genes: WP_000917953.1 or AYS23_RS05455

Starch and sucrose metabolism
1. Sucrose:sucrose 1F-beta-D-fructosyltransferase
   2 Sucrose ⇌ 1F-beta-D-Fructosylsucrose + D-glucose  (cytoplasm)
   Genes: WP_000559452.1

Isoquinoline alkaloid biosynthesis
1. S-Adenosyl-L-methionine:unsaturated-phospholipid methyltransferase
   S-Adenosyl-L-methionine + Phospholipid olefinic fatty acid ⇌ S-Adenosyl-L-homocysteine + H+ + Phospholipid methylene fatty acid  (cytoplasm)
   Genes: AYS23_RS07580

Others
1. Peptide-methionine thioredoxin-disulfide S-oxidoreductase
   H2O + Peptide-L-methionine + Oxidized thioredoxin ⇌ Peptide-L-methionine (R)-S-oxide + Reduced thioredoxin  (cytoplasm)
   Genes: AYS23_RS01540 or WP_000866627.1

Unassigned
1. Isocitrate:NADP+ Oxidoreductase (Decarboxylating) Ec:1.1.1.42
   Isocitrate + NADP+ ⇌ oxalatosuccinate(3-) + H+ + NADPH  (cytoplasm)
   Genes: AYS23_RS00535
2. Oxalosuccinate:NADP+ Oxidoreductase (Decarboxylating) Ec:1.1.1.42
   oxalatosuccinate(3-) + H+ → 2-Oxoglutarate + CO2  (cytoplasm)
   Genes: AYS23_RS00535

CoA catabolism
1. ATP:Pantothenate 4-Phosphotransferase, EC 2.7.1.33
   N-[(R)-pantothenoyl]-L-cysteinate + ATP ⇌ N-((R)-4-Phosphopantothenoyl)-L-cysteine + ADP + H+  (cytoplasm)
   Genes: WP_025444838.1 or WP_025445406.1

Bile acid synthesis
1. Alcohol Dehydrogenase Bile Acid Biosynthesis
   NAD+ + 5beta-cholestane-3alpha,7alpha,26-triol ⇌ H+ + NADH + 3alpha,7alpha-dihydroxy-5beta-cholestan-26-al  (cytoplasm)
   Genes: AYS23_RS07860 or AYS23_RS02750